fatty acid biosynthesis initiation I in an organism or community that the file does not name
Subsystem of 374_genome (pavan-kumar-s/community_modelling), a genome-scale metabolic model of an organism or community that the file does not name. It holds 12 reactions and 4 genes.

1. Acetyl-CoA carbon-dioxide ligase, EC 2.1.3.15
   Acetyl-CoA + carboxybiotin → Malonyl-CoA + BIOT  (cytosol)
   Genes: NODE_1_354518_355465 and NODE_1_353762_354595

2. Malonyl-CoA:[acyl-carrier-protein] S-malonyltransferase, EC 2.3.1.85, 2.3.1.86
   Malonyl-CoA + ACP → CoA + Malonyl-acyl-carrierprotein-  (cytosol)
   Genes: NODE_2_443594_442839

3. Octanoyl-[acyl-carrier protein]:malonyl-[acyl-carrier-protein] C-acyltransferase (decarboxylating), EC 2.3.1.179, 2.3.1.41
   H+ + Octanoyl-ACP + Malonyl-acyl-carrierprotein- → CO2 + 3-oxodecanoyl-acp + ACP  (cytosol)
   Genes: NODE_2_443594_442839 or NODE_1_346303_347259

4. acetyl-CoA:[acyl-carrier-protein] S-acetyltransferase, EC 2.3.1.180
   Acetyl-CoA + ACP ⇌ CoA + Acetyl-ACP  (cytosol)
   Genes: NODE_1_346303_347259 or NODE_2_443594_442839

5. Acyl-[acyl-carrier-protein]:malonyl-[acyl-carrier-protein] C-acyltransferase (decarboxylating), EC 2.3.1.179, 2.3.1.41
   H+ + Malonyl-acyl-carrierprotein- + Acetyl-ACP → CO2 + Acetoacetyl-ACP + ACP  (cytosol)
   Genes: NODE_2_443594_442839 or NODE_1_346303_347259

6. Tetradecanoyl-[acyl-carrier protein]:malonyl-[acyl-carrier-protein] C-acyltransferase (decarboxylating), EC 2.3.1.179, 2.3.1.41
   H+ + Myristoyl-ACP + Malonyl-acyl-carrierprotein- → CO2 + 3-oxohexadecanoyl-acp + ACP  (cytosol)
   Genes: NODE_2_443594_442839 or NODE_1_346303_347259

7. dodecanoyl-[acyl-carrier-protein]:malonyl-[acyl-carrier-protein] C-acyltransferase (decarboxylating), EC 2.3.1.179, 2.3.1.41
   H+ + Dodecanoyl-ACP + Malonyl-acyl-carrierprotein- → CO2 + 3-oxotetradecanoyl-acp + ACP  (cytosol)
   Genes: NODE_2_443594_442839 or NODE_1_346303_347259

8. butyryl-[acyl-carrier protein]:malonyl-[acyl-carrier-protein] C-acyltransferase (decarboxylating), EC 2.3.1.179, 2.3.1.41
   H+ + Butyryl-ACP + Malonyl-acyl-carrierprotein- → CO2 + 3-Oxohexanoyl-[acp] + ACP  (cytosol)
   Genes: NODE_2_443594_442839 or NODE_1_346303_347259

9. Decanoyl-[acyl-carrier protein]:malonyl-[acyl-carrier-protein] C-acyltransferase (decarboxylating), EC 2.3.1.179, 2.3.1.41
   H+ + Decanoyl-ACP + Malonyl-acyl-carrierprotein- → CO2 + 3-oxododecanoyl-acp + ACP  (cytosol)
   Genes: NODE_2_443594_442839 or NODE_1_346303_347259

10. hexanoyl-[acyl-carrier protein]:malonyl-[acyl-carrier-protein] C-acyltransferase (decarboxylating), EC 2.3.1.179, 2.3.1.41
   H+ + Hexanoyl-ACP + Malonyl-acyl-carrierprotein- → CO2 + 3-oxooctanoyl-acp + ACP  (cytosol)
   Genes: NODE_2_443594_442839 or NODE_1_346303_347259

11. beta-ketoacyl-ACP synthase (2), EC 2.3.1.180
   H+ + Acetyl-CoA + Malonyl-acyl-carrierprotein- → CO2 + CoA + Acetoacetyl-ACP  (cytosol)
   Genes: NODE_1_346303_347259

12. Acetyl-CoA:carbon-dioxide ligase (ADP-forming), EC 2.1.3.15
   Acetyl-CoA + Carboxybiotin-carboxyl-carrier protein → Malonyl-CoA + Holo-[carboxylase]  (cytosol)
   Genes: NODE_1_354518_355465 and NODE_1_353762_354595

Genes: NODE_1_354518_355465, NODE_1_353762_354595, NODE_2_443594_442839, NODE_1_346303_347259